KBase model GCF_001729525.1: Starch and sucrose metabolism
Organism: Brevibacterium aurantiacum
3 reactions and 4 genes.
The model file names no subsystems; reactions are grouped by the subsystem or pathway that their identifiers have in BiGG, VMH, KEGG or MetaCyc, so a group may be only a fragment of its pathway.

1. Maltose alpha-D-glucosylmutase, EC 5.4.99.16
   Maltose ⇌ TRHL  (cytosol)
   Genes: BLSMQ_RS17190 and BLSMQ_RS13270
   KEGG R06218

2. alpha,alpha-Trehalose-6-phosphate phosphoglucohydrolase, EC 3.2.1.122, 3.2.1.93
   D-Glucose + D-glucose-6-phosphate → H2O + Trehalose 6-phosphate  (cytosol)
   KEGG R06113

3. Trehalose-6-phosphate phosphohydrolase, EC 3.1.3.12
   H2O + Trehalose 6-phosphate → Phosphate + TRHL  (cytosol)
   Genes: BLSMQ_RS18485 and BLSMQ_RS16365
   KEGG R06228